A KEGG organism pathway
Organism: Alpha proteobacterium HIMB59 (Prokaryotes > Bacteria > Alphaproteobacteria > unclassified Pelagibacteraceae)
The steps and any description are KEGG's general ones. This genome's genes are matched to them by orthology.

Reaction sequence 1 (genes listed for only part of it):
(1) L-Glutamate => 4-Aminobutanoate. Reaction R00261. No gene is listed for this step.
(2) 4-Aminobutanoate <=> Succinate semialdehyde. 4-Aminobutanoate + Pyruvate <=> Succinate semialdehyde + L-Alanine (R10178, EC 2.6.1.96). Catalysed by 4-aminobutyrate---pyruvate transaminase: HIMB59_00002820.
(3) Succinate semialdehyde => Succinate. Succinate semialdehyde + NAD+ + H2O <=> Succinate + NADH + H+ (R00713, EC 1.2.1.16). Catalysed by succinate-semialdehyde dehydrogenase / glutarate-semialdehyde dehydrogenase: HIMB59_00006760. Alternatively: Succinate semialdehyde + NADP+ + H2O <=> Succinate + NADPH + H+ (R00714, EC 1.2.1.16, 1.2.1.79). Catalysed by succinate-semialdehyde dehydrogenase / glutarate-semialdehyde dehydrogenase: HIMB59_00006760.

Further reactions:
- L-Glutamate <=> Ammonia + 2-Oxoglutarate. L-Glutamate + NADP+ + H2O <=> 2-Oxoglutarate + Ammonia + NADPH + H+ (R00248, EC 1.4.1.13). Catalysed by glutamate synthase (NADPH) large chain: HIMB59_00006120; glutamate synthase (NADPH) small chain: HIMB59_00006110.
- L-Glutamine + 2-Oxoglutarate => L-Glutamate. 2 L-Glutamate + NADP+ <=> L-Glutamine + 2-Oxoglutarate + NADPH + H+ (R00114, EC 1.4.1.13). Catalysed by glutamate synthase (NADPH) large chain: HIMB59_00006120; glutamate synthase (NADPH) small chain: HIMB59_00006110.
- L-Glutamate => L-Glutamine. ATP + L-Glutamate + Ammonia <=> ADP + Orthophosphate + L-Glutamine (R00253, EC 6.3.1.2). Catalysed by glutamine synthetase: HIMB59_00000070, HIMB59_00008340, HIMB59_00010750, HIMB59_00012940, HIMB59_00013120, HIMB59_00013170, HIMB59_00013230.
- L-Glutamine => Ammonia + L-Glutamate. L-Glutamine + H2O <=> L-Glutamate + Ammonia (R00256, EC 3.5.1.2, 6.3.5.5). Catalysed by carbamoyl-phosphate synthase large subunit: HIMB59_00009480; carbamoyl-phosphate synthase small subunit: HIMB59_00009490; phosphoribosylformylglycinamidine synthase subunit PurQ / glutaminase: HIMB59_00015220.
- L-Glutamine => Carbamoyl phosphate. 2 ATP + L-Glutamine + HCO3- + H2O <=> 2 ADP + Orthophosphate + L-Glutamate + Carbamoyl phosphate (R00575, EC 6.3.5.5). Catalysed by carbamoyl-phosphate synthase large subunit: HIMB59_00009480; carbamoyl-phosphate synthase small subunit: HIMB59_00009490.
- L-Glutamine => D-Glucosamine 6-phosphate. L-Glutamine + D-Fructose 6-phosphate <=> L-Glutamate + D-Glucosamine 6-phosphate (R00768, EC 2.6.1.16). Catalysed by glutamine---fructose-6-phosphate transaminase (isomerizing): HIMB59_00000020.
- L-Glutamine => 5-Phosphoribosylamine. 5-Phosphoribosylamine + Diphosphate + L-Glutamate <=> L-Glutamine + 5-Phospho-alpha-D-ribose 1-diphosphate + H2O (R01072, EC 2.4.2.14). Catalysed by amidophosphoribosyltransferase: HIMB59_00014550.
- Pyruvate => L-Alanine. L-Alanine + NAD+ + H2O <=> Pyruvate + Ammonia + NADH + H+ (R00396, EC 1.4.1.1). Catalysed by alanine dehydrogenase: HIMB59_00008070.
- L-Alanine => Pyruvate. L-Alanine + Glyoxylate <=> Pyruvate + Glycine (R00369, EC 2.6.1.44). Catalysed by alanine-glyoxylate transaminase / serine-glyoxylate transaminase / serine-pyruvate transaminase: HIMB59_00013910.
- L-Aspartate <=> Oxaloacetate. L-Aspartate + 2-Oxoglutarate <=> Oxaloacetate + L-Glutamate (R00355, EC 2.6.1.1). Catalysed by aspartate aminotransferase: HIMB59_00008190, HIMB59_00011250.
- L-Aspartate <=> L-Asparagine. ATP + L-Aspartate + L-Glutamine + H2O <=> AMP + Diphosphate + L-Asparagine + L-Glutamate (R00578, EC 6.3.5.4). Catalysed by asparagine synthase (glutamine-hydrolysing): HIMB59_00014810, HIMB59_00015140.
- L-Aspartate => N6-(1,2-Dicarboxyethyl)-AMP. GTP + IMP + L-Aspartate <=> GDP + Orthophosphate + N6-(1,2-Dicarboxyethyl)-AMP (R01135, EC 6.3.4.4). Catalysed by adenylosuccinate synthase: HIMB59_00000300.
- N6-(1,2-Dicarboxyethyl)-AMP => Fumarate. N6-(1,2-Dicarboxyethyl)-AMP <=> Fumarate + AMP (R01083, EC 4.3.2.2). Catalysed by adenylosuccinate lyase: HIMB59_00015190.
- L-Aspartate => N-Carbamoyl-L-aspartate. Carbamoyl phosphate + L-Aspartate <=> Orthophosphate + N-Carbamoyl-L-aspartate (R01397, EC 2.1.3.2). Catalysed by aspartate carbamoyltransferase catalytic subunit: HIMB59_00014270.
- L-Aspartate => N-(L-Arginino)succinate. ATP + L-Citrulline + L-Aspartate <=> AMP + Diphosphate + N-(L-Arginino)succinate (R01954, EC 6.3.4.5). Catalysed by argininosuccinate synthase: HIMB59_00003270.
- N-(L-Arginino)succinate => Fumarate. N-(L-Arginino)succinate <=> Fumarate + L-Arginine (R01086, EC 4.3.2.1). Catalysed by argininosuccinate lyase: HIMB59_00007220.

Compounds on the reference map, across all species:
Ammonia; Pyruvate; L-Glutamate; 2-Oxoglutarate; Oxaloacetate; L-Alanine; Succinate; L-Aspartate; L-Glutamine; Fumarate; L-Asparagine; Citrate; Carbamoyl phosphate; Succinate semialdehyde; 4-Aminobutanoate; D-Glucosamine 6-phosphate; D-Aspartate; N-Carbamoyl-L-aspartate; 2-Oxoglutaramate; N-Acetyl-L-aspartate; 2-Oxosuccinamate; 5-Phosphoribosylamine; N-(L-Arginino)succinate; N6-(1,2-Dicarboxyethyl)-AMP; (S)-1-Pyrroline-5-carboxylate; N-Acetylaspartylglutamate; beta-Citryl-L-glutamate; N-Acetylaspartylglutamylglutamate

This pathway is Alanine, aspartate and glutamate metabolism - Alpha proteobacterium HIMB59.
KEGG pathway apc00250
Class: Metabolism > Amino acid metabolism

Related pathways:
- Glycolysis / Gluconeogenesis; Citrate cycle (TCA cycle); Arginine biosynthesis; Purine metabolism; Pyrimidine metabolism; Glycine, serine and threonine metabolism; Monobactam biosynthesis; Lysine biosynthesis; Arginine and proline metabolism; Histidine metabolism; beta-Alanine metabolism; Cyanoamino acid metabolism; D-Amino acid metabolism; Glutathione metabolism; Amino sugar and nucleotide sugar metabolism; Pyruvate metabolism; Glyoxylate and dicarboxylate metabolism; Butanoate metabolism; C5-Branched dibasic acid metabolism; Nicotinate and nicotinamide metabolism; Pantothenate and CoA biosynthesis; Porphyrin metabolism; Nitrogen metabolism
